Biosynthesis of secondary metabolites - Cupriavidus sp. USMAHM13 (part 1 of 3)
KEGG pathway ccup01110
Organism: Cupriavidus sp. USMAHM13 (Prokaryotes > Bacteria > Betaproteobacteria > Cupriavidus)
Derived from the reference map by orthology, which does not show that the pathway is active here.
Class: Pathway map

[Heme biosynthesis, plants and bacteria, glutamate => heme (module M00121, complete in this genome)]
1. L-Glutamate <=> L-Glutamyl-tRNA(Glu). tRNA(Glu) + L-Glutamate + ATP <=> L-Glutamyl-tRNA(Glu) + Diphosphate + AMP (R05578, EC 6.1.1.17). Catalysed by glutamyl-tRNA synthetase: BKK81_14055.
2. L-Glutamyl-tRNA(Glu) <=> (S)-4-Amino-5-oxopentanoate. L-Glutamyl-tRNA(Glu) + NADPH + H+ <=> (S)-4-Amino-5-oxopentanoate + tRNA(Glu) + NADP+ (R04109, EC 1.2.1.70). Catalysed by glutamyl-tRNA reductase: BKK81_18205.
3. (S)-4-Amino-5-oxopentanoate <=> 5-Aminolevulinate. 5-Aminolevulinate <=> (S)-4-Amino-5-oxopentanoate (R02272, EC 5.4.3.8). Catalysed by glutamate-1-semialdehyde 2,1-aminomutase: BKK81_06825.
4. 5-Aminolevulinate <=> Porphobilinogen. 2 5-Aminolevulinate <=> Porphobilinogen + 2 H2O (R00036, EC 4.2.1.24). Catalysed by porphobilinogen synthase: BKK81_00310.
5. Porphobilinogen <=> Hydroxymethylbilane. 4 Porphobilinogen + H2O <=> Hydroxymethylbilane + 4 Ammonia (R00084, EC 2.5.1.61). Catalysed by hydroxymethylbilane synthase: BKK81_16130.
6. Hydroxymethylbilane <=> Uroporphyrinogen III. Hydroxymethylbilane <=> Uroporphyrinogen III + H2O (R03165, EC 4.2.1.75). Catalysed by uroporphyrinogen III methyltransferase / synthase: BKK81_16125.
7. Uroporphyrinogen III <=> Coproporphyrinogen III. Uroporphyrinogen III <=> Coproporphyrinogen III + 4 CO2 (R03197, EC 4.1.1.37). Catalysed by uroporphyrinogen decarboxylase: BKK81_01270.
8. Coproporphyrinogen III <=> Protoporphyrinogen IX. Coproporphyrinogen III + Oxygen <=> Protoporphyrinogen IX + 2 CO2 + 2 H2O (R03220, EC 1.3.3.3). Catalysed by coproporphyrinogen III oxidase: BKK81_07310. Alternatively: Coproporphyrinogen III + 2 S-Adenosyl-L-methionine <=> Protoporphyrinogen IX + 2 CO2 + 2 L-Methionine + 2 5'-Deoxyadenosine (R06895, EC 1.3.98.3). Catalysed by oxygen-independent coproporphyrinogen III oxidase: BKK81_01180.
9. Protoporphyrinogen IX => Protoporphyrin. Protoporphyrinogen IX + 3 Oxygen <=> Protoporphyrin + 3 Hydrogen peroxide (R03222, EC 1.3.3.4). Catalysed by protoporphyrinogen/coproporphyrinogen III oxidase: BKK81_18670. Alternatively: Protoporphyrinogen IX + 3 Acceptor <=> Protoporphyrin + 3 Reduced acceptor (R12605, EC 1.3.99.-). Catalysed by protoporphyrinogen IX oxidase: BKK81_17080.
10. Protoporphyrin <=> Heme. Protoporphyrin + Fe2+ <=> Heme + 2 H+ (R00310, EC 4.98.1.1). Catalysed by protoporphyrin/coproporphyrin ferrochelatase: BKK81_08530.

[Valine/isoleucine biosynthesis, pyruvate => valine / 2-oxobutanoate => isoleucine (module M00019, complete in this genome)]
1. Pyruvate <=> (S)-2-Acetolactate. (S)-2-Acetolactate + CO2 <=> 2 Pyruvate (R00226, EC 2.2.1.6). Catalysed by acetolactate synthase I/II/III large subunit: BKK81_05740, BKK81_07860, BKK81_13200, BKK81_18955, BKK81_20545, BKK81_20615, BKK81_21365, BKK81_30315; acetolactate synthase I/III small subunit: BKK81_07865.
2. (S)-2-Acetolactate <=> 3-Hydroxy-3-methyl-2-oxobutanoic acid (R05071, EC 1.1.1.86). Catalysed by ketol-acid reductoisomerase: BKK81_07870.
3. 3-Hydroxy-3-methyl-2-oxobutanoic acid <=> (R)-2,3-Dihydroxy-3-methylbutanoate. (R)-2,3-Dihydroxy-3-methylbutanoate + NADP+ <=> 3-Hydroxy-3-methyl-2-oxobutanoic acid + NADPH + H+ (R04440, EC 1.1.1.86). Catalysed by ketol-acid reductoisomerase: BKK81_07870.
* Alternative to steps 2-3: (S)-2-Acetolactate => (R)-2,3-Dihydroxy-3-methylbutanoate. (R)-2,3-Dihydroxy-3-methylbutanoate + NADP+ <=> (S)-2-Acetolactate + NADPH + H+ (R04439, EC 1.1.1.86). Catalysed by ketol-acid reductoisomerase: BKK81_07870.
4. (R)-2,3-Dihydroxy-3-methylbutanoate <=> 3-Methyl-2-oxobutanoic acid. (R)-2,3-Dihydroxy-3-methylbutanoate <=> 3-Methyl-2-oxobutanoic acid + H2O (R04441, EC 4.2.1.9). Catalysed by dihydroxy-acid dehydratase: BKK81_12020, BKK81_12435, BKK81_16360.
5. 3-Methyl-2-oxobutanoic acid <=> L-Valine. L-Valine + 2-Oxoglutarate <=> 3-Methyl-2-oxobutanoic acid + L-Glutamate (R01214, EC 2.6.1.42). Catalysed by branched-chain amino acid aminotransferase: BKK81_31535.
6. New starting compound: 2-Oxobutanoate <=> (S)-2-Aceto-2-hydroxybutanoate. Pyruvate + 2-Oxobutanoate <=> (S)-2-Aceto-2-hydroxybutanoate + CO2 (R08648, EC 2.2.1.6). Catalysed by acetolactate synthase I/II/III large subunit: BKK81_05740, BKK81_07860, BKK81_13200, BKK81_18955, BKK81_20545, BKK81_20615, BKK81_21365, BKK81_30315; acetolactate synthase I/III small subunit: BKK81_07865.
7. (S)-2-Aceto-2-hydroxybutanoate <=> (R)-3-Hydroxy-3-methyl-2-oxopentanoate (R05069, EC 1.1.1.86). Catalysed by ketol-acid reductoisomerase: BKK81_07870.
8. (R)-3-Hydroxy-3-methyl-2-oxopentanoate <=> (R)-2,3-Dihydroxy-3-methylpentanoate. (R)-2,3-Dihydroxy-3-methylpentanoate + NADP+ <=> (R)-3-Hydroxy-3-methyl-2-oxopentanoate + NADPH + H+ (R05068, EC 1.1.1.86). Catalysed by ketol-acid reductoisomerase: BKK81_07870.
9. (R)-2,3-Dihydroxy-3-methylpentanoate <=> (S)-3-Methyl-2-oxopentanoic acid. (R)-2,3-Dihydroxy-3-methylpentanoate <=> (S)-3-Methyl-2-oxopentanoic acid + H2O (R05070, EC 4.2.1.9). Catalysed by dihydroxy-acid dehydratase: BKK81_12020, BKK81_12435, BKK81_16360.
10. (S)-3-Methyl-2-oxopentanoic acid <=> L-Isoleucine. L-Isoleucine + 2-Oxoglutarate <=> (S)-3-Methyl-2-oxopentanoic acid + L-Glutamate (R02199, EC 2.6.1.42). Catalysed by branched-chain amino acid aminotransferase: BKK81_31535.

[Riboflavin biosynthesis, plants and bacteria, GTP => riboflavin/FMN/FAD (module M00125, complete in this genome)]
1. GTP <=> 2,5-Diamino-6-(5-phospho-D-ribosylamino)pyrimidin-4(3H)-one. GTP + 4 H2O <=> Formate + 2,5-Diamino-6-(5-phospho-D-ribosylamino)pyrimidin-4(3H)-one + 2 Orthophosphate (R00425, EC 3.5.4.25). Catalysed by 3,4-dihydroxy 2-butanone 4-phosphate synthase / GTP cyclohydrolase II: BKK81_15810.
2. 2,5-Diamino-6-(5-phospho-D-ribosylamino)pyrimidin-4(3H)-one <=> 5-Amino-6-(5'-phosphoribosylamino)uracil. 2,5-Diamino-6-(5-phospho-D-ribosylamino)pyrimidin-4(3H)-one + H2O <=> 5-Amino-6-(5'-phosphoribosylamino)uracil + Ammonia (R03459, EC 3.5.4.26). Catalysed by diaminohydroxyphosphoribosylaminopyrimidine deaminase / 5-amino-6-(5-phosphoribosylamino)uracil reductase: BKK81_15805.
3. 5-Amino-6-(5'-phosphoribosylamino)uracil <=> 5-Amino-6-(5'-phospho-D-ribitylamino)uracil. 5-Amino-6-(5'-phospho-D-ribitylamino)uracil + NADP+ <=> 5-Amino-6-(5'-phosphoribosylamino)uracil + NADPH + H+ (R03458, EC 1.1.1.193). Catalysed by diaminohydroxyphosphoribosylaminopyrimidine deaminase / 5-amino-6-(5-phosphoribosylamino)uracil reductase: BKK81_15805.
4. 5-Amino-6-(5'-phospho-D-ribitylamino)uracil <=> 5-Amino-6-(1-D-ribitylamino)uracil. 5-Amino-6-(5'-phospho-D-ribitylamino)uracil + H2O <=> 5-Amino-6-(1-D-ribitylamino)uracil + Orthophosphate (R07280, EC 3.1.3.104). Catalysed by FMN hydrolase / 5-amino-6-(5-phospho-D-ribitylamino)uracil phosphatase: BKK81_03690.
5. New starting compound: D-Ribulose 5-phosphate <=> L-3,4-Dihydroxybutan-2-one 4-phosphate. D-Ribulose 5-phosphate <=> L-3,4-Dihydroxybutan-2-one 4-phosphate + Formate (R07281, EC 4.1.99.12). Catalysed by 3,4-dihydroxy 2-butanone 4-phosphate synthase / GTP cyclohydrolase II: BKK81_15810.
6. 5-Amino-6-(1-D-ribitylamino)uracil + L-3,4-Dihydroxybutan-2-one 4-phosphate <=> 6,7-Dimethyl-8-(D-ribityl)lumazine. 5-Amino-6-(1-D-ribitylamino)uracil + L-3,4-Dihydroxybutan-2-one 4-phosphate <=> 6,7-Dimethyl-8-(D-ribityl)lumazine + 2 H2O + Orthophosphate (R04457, EC 2.5.1.78). Catalysed by 6,7-dimethyl-8-ribityllumazine synthase: BKK81_15815, BKK81_18085.
7. 6,7-Dimethyl-8-(D-ribityl)lumazine <=> Riboflavin. 2 6,7-Dimethyl-8-(D-ribityl)lumazine <=> Riboflavin + 5-Amino-6-(1-D-ribitylamino)uracil (R00066, EC 2.5.1.9). Catalysed by riboflavin synthase: BKK81_18080.
8. Riboflavin <=> FMN. ATP + Riboflavin <=> ADP + FMN (R00549, EC 2.7.1.26). Catalysed by riboflavin kinase / FMN adenylyltransferase: BKK81_16640.
9. FMN <=> FAD. ATP + FMN <=> Diphosphate + FAD (R00161, EC 2.7.7.2). Catalysed by riboflavin kinase / FMN adenylyltransferase: BKK81_16640.

[Histidine biosynthesis, PRPP => histidine (module M00026, complete in this genome)]
1. 5-Phospho-alpha-D-ribose 1-diphosphate <=> 1-(5-Phospho-D-ribosyl)-ATP. 1-(5-Phospho-D-ribosyl)-ATP + Diphosphate <=> ATP + 5-Phospho-alpha-D-ribose 1-diphosphate (R01071, EC 2.4.2.17). Catalysed by ATP phosphoribosyltransferase: BKK81_00135; ATP phosphoribosyltransferase regulatory subunit: BKK81_13795.
2. 1-(5-Phospho-D-ribosyl)-ATP <=> Phosphoribosyl-AMP. 1-(5-Phospho-D-ribosyl)-ATP + H2O <=> Phosphoribosyl-AMP + Diphosphate (R04035, EC 3.6.1.31). Catalysed by phosphoribosyl-ATP pyrophosphohydrolase: BKK81_00090, BKK81_18460.
3. Phosphoribosyl-AMP <=> 5-(5-Phospho-D-ribosylaminoformimino)-1-(5-phosphoribosyl)-imidazole-4-carboxamide. Phosphoribosyl-AMP + H2O <=> 5-(5-Phospho-D-ribosylaminoformimino)-1-(5-phosphoribosyl)-imidazole-4-carboxamide (R04037, EC 3.5.4.19). Catalysed by phosphoribosyl-AMP cyclohydrolase: BKK81_00095, BKK81_18465.
4. 5-(5-Phospho-D-ribosylaminoformimino)-1-(5-phosphoribosyl)-imidazole-4-carboxamide <=> N-(5'-Phospho-D-1'-ribulosylformimino)-5-amino-1-(5''-phospho-D-ribosyl)-4-imidazolecarboxamide (R04640, EC 5.3.1.16). Catalysed by phosphoribosylformimino-5-aminoimidazole carboxamide ribotide isomerase: BKK81_00105.
5. N-(5'-Phospho-D-1'-ribulosylformimino)-5-amino-1-(5''-phospho-D-ribosyl)-4-imidazolecarboxamide <=> D-erythro-1-(Imidazol-4-yl)glycerol 3-phosphate. N-(5'-Phospho-D-1'-ribulosylformimino)-5-amino-1-(5''-phospho-D-ribosyl)-4-imidazolecarboxamide + L-Glutamine <=> D-erythro-1-(Imidazol-4-yl)glycerol 3-phosphate + 1-(5'-Phosphoribosyl)-5-amino-4-imidazolecarboxamide + L-Glutamate (R04558, EC 4.3.2.10). Catalysed by imidazole glycerol-phosphate synthase subunit HisF: BKK81_00100; imidazole glycerol-phosphate synthase subunit HisH: BKK81_00110.
6. D-erythro-1-(Imidazol-4-yl)glycerol 3-phosphate <=> 3-(Imidazol-4-yl)-2-oxopropyl phosphate. D-erythro-1-(Imidazol-4-yl)glycerol 3-phosphate <=> 3-(Imidazol-4-yl)-2-oxopropyl phosphate + H2O (R03457, EC 4.2.1.19). Catalysed by imidazoleglycerol-phosphate dehydratase: BKK81_00120.
7. 3-(Imidazol-4-yl)-2-oxopropyl phosphate <=> L-Histidinol phosphate. L-Histidinol phosphate + 2-Oxoglutarate <=> 3-(Imidazol-4-yl)-2-oxopropyl phosphate + L-Glutamate (R03243, EC 2.6.1.9). Catalysed by histidinol-phosphate aminotransferase: BKK81_00125, BKK81_07055, BKK81_18490.
8. L-Histidinol phosphate <=> L-Histidinol. Reaction R03013. No gene is listed for this step.
9. L-Histidinol <=> L-Histidinal. L-Histidinol + NAD+ <=> L-Histidinal + NADH + H+ (R03012, EC 1.1.1.23). Catalysed by histidinol dehydrogenase: BKK81_00130, BKK81_18495.
10. L-Histidinal <=> L-Histidine. L-Histidinal + H2O + NAD+ <=> L-Histidine + NADH + H+ (R01163, EC 1.1.1.23). Catalysed by histidinol dehydrogenase: BKK81_00130, BKK81_18495.

[Shikimate pathway, phosphoenolpyruvate + erythrose-4P => chorismate (module M00022, complete in this genome)]
1. Phosphoenolpyruvate + D-Erythrose 4-phosphate <=> 2-Dehydro-3-deoxy-D-arabino-heptonate 7-phosphate. Phosphoenolpyruvate + D-Erythrose 4-phosphate + H2O <=> 2-Dehydro-3-deoxy-D-arabino-heptonate 7-phosphate + Orthophosphate (R01826, EC 2.5.1.54). Catalysed by 3-deoxy-7-phosphoheptulonate synthase: BKK81_08460.
2. 2-Dehydro-3-deoxy-D-arabino-heptonate 7-phosphate <=> 3-Dehydroquinate. 2-Dehydro-3-deoxy-D-arabino-heptonate 7-phosphate <=> 3-Dehydroquinate + Orthophosphate (R03083, EC 4.2.3.4). Catalysed by 3-dehydroquinate synthase: BKK81_00220.
3. 3-Dehydroquinate <=> 3-Dehydroshikimate. 3-Dehydroquinate <=> 3-Dehydroshikimate + H2O (R03084, EC 4.2.1.10). Catalysed by 3-dehydroquinate dehydratase II: BKK81_17250, BKK81_18800.
4. 3-Dehydroshikimate <=> Shikimate. Shikimate + NADP+ <=> 3-Dehydroshikimate + NADPH + H+ (R02413, EC 1.1.1.25). Catalysed by shikimate dehydrogenase: BKK81_17205.
5. Shikimate <=> Shikimate 3-phosphate. ATP + Shikimate <=> ADP + Shikimate 3-phosphate (R02412, EC 2.7.1.71). Catalysed by shikimate kinase: BKK81_00225, BKK81_28145.
6. Shikimate 3-phosphate <=> 5-O-(1-Carboxyvinyl)-3-phosphoshikimate. Phosphoenolpyruvate + Shikimate 3-phosphate <=> Orthophosphate + 5-O-(1-Carboxyvinyl)-3-phosphoshikimate (R03460, EC 2.5.1.19). Catalysed by 3-phosphoshikimate 1-carboxyvinyltransferase: BKK81_07065.
7. 5-O-(1-Carboxyvinyl)-3-phosphoshikimate <=> Chorismate. 5-O-(1-Carboxyvinyl)-3-phosphoshikimate <=> Chorismate + Orthophosphate (R01714, EC 4.2.3.5). Catalysed by chorismate synthase: BKK81_09400.

[Tryptophan biosynthesis, chorismate => tryptophan (module M00023, complete in this genome)]
1. Chorismate <=> Anthranilate. Chorismate + Ammonia <=> Anthranilate + Pyruvate + H2O (R00985, EC 4.1.3.27). Catalysed by anthranilate synthase component I: BKK81_17925; anthranilate synthase component II: BKK81_17930. Alternatively: Chorismate + L-Glutamine <=> Anthranilate + Pyruvate + L-Glutamate (R00986, EC 4.1.3.27). Catalysed by anthranilate synthase component I: BKK81_17925; anthranilate synthase component II: BKK81_17930.
2. Anthranilate <=> N-(5-Phospho-D-ribosyl)anthranilate. N-(5-Phospho-D-ribosyl)anthranilate + Diphosphate <=> Anthranilate + 5-Phospho-alpha-D-ribose 1-diphosphate (R01073, EC 2.4.2.18). Catalysed by anthranilate phosphoribosyltransferase: BKK81_17935.
3. N-(5-Phospho-D-ribosyl)anthranilate <=> 1-(2-Carboxyphenylamino)-1-deoxy-D-ribulose 5-phosphate (R03509, EC 5.3.1.24). Catalysed by phosphoribosylanthranilate isomerase: BKK81_14855.
4. 1-(2-Carboxyphenylamino)-1-deoxy-D-ribulose 5-phosphate <=> Indoleglycerol phosphate. 1-(2-Carboxyphenylamino)-1-deoxy-D-ribulose 5-phosphate <=> Indoleglycerol phosphate + CO2 + H2O (R03508, EC 4.1.1.48). Catalysed by indole-3-glycerol phosphate synthase: trpC (BKK81_17940).
5. Indoleglycerol phosphate <=> L-Tryptophan. L-Serine + Indoleglycerol phosphate <=> L-Tryptophan + D-Glyceraldehyde 3-phosphate + H2O (R02722, EC 4.2.1.20). Catalysed by tryptophan synthase alpha chain: BKK81_14840; tryptophan synthase beta chain: BKK81_14850.

[Glyoxylate cycle (module M00012, complete in this genome)]
1. Acetyl-CoA + Oxaloacetate <=> Citrate. Citrate + CoA <=> Acetyl-CoA + H2O + Oxaloacetate (R00351, EC 2.3.3.1, 2.3.3.5). Catalysed by citrate synthase: BKK81_14920, BKK81_26305, BKK81_27900; 2-methylcitrate synthase: BKK81_10135, BKK81_14965.
2. Citrate <=> cis-Aconitate. Citrate <=> cis-Aconitate + H2O (R01325, EC 4.2.1.3). Catalysed by aconitate hydratase: BKK81_14980; aconitate hydratase 2 / 2-methylisocitrate dehydratase: BKK81_24395.
3. cis-Aconitate <=> Isocitrate. Isocitrate <=> cis-Aconitate + H2O (R01900, EC 4.2.1.3). Catalysed by aconitate hydratase: BKK81_14980; aconitate hydratase 2 / 2-methylisocitrate dehydratase: BKK81_24395.
4. Isocitrate <=> Glyoxylate. Isocitrate <=> Succinate + Glyoxylate (R00479, EC 4.1.3.1). Catalysed by isocitrate/methylisocitrate lyase: BKK81_13180, BKK81_22750.
5. Acetyl-CoA + Glyoxylate <=> (S)-Malate. (S)-Malate + CoA <=> Acetyl-CoA + H2O + Glyoxylate (R00472, EC 2.3.3.9). Catalysed by malate synthase: BKK81_13155.
6. (S)-Malate <=> Oxaloacetate. (S)-Malate + NAD+ <=> Oxaloacetate + NADH + H+ (R00342, EC 1.1.1.37). Catalysed by malate dehydrogenase: BKK81_14955.

[Threonine biosynthesis, aspartate => homoserine => threonine (module M00018, complete in this genome)]
1. L-Aspartate <=> 4-Phospho-L-aspartate. ATP + L-Aspartate <=> ADP + 4-Phospho-L-aspartate (R00480, EC 2.7.2.4). Catalysed by aspartate kinase: BKK81_08990.
2. 4-Phospho-L-aspartate <=> L-Aspartate 4-semialdehyde. L-Aspartate 4-semialdehyde + Orthophosphate + NADP+ <=> 4-Phospho-L-aspartate + NADPH + H+ (R02291, EC 1.2.1.11). Catalysed by aspartate-semialdehyde dehydrogenase: BKK81_14870.
3. L-Aspartate 4-semialdehyde <=> L-Homoserine. L-Homoserine + NAD+ <=> L-Aspartate 4-semialdehyde + NADH + H+ (R01773, EC 1.1.1.3). Catalysed by homoserine dehydrogenase: BKK81_13365. Alternatively: L-Homoserine + NADP+ <=> L-Aspartate 4-semialdehyde + NADPH + H+ (R01775, EC 1.1.1.3). Catalysed by homoserine dehydrogenase: BKK81_13365.
4. L-Homoserine <=> O-Phospho-L-homoserine. ATP + L-Homoserine <=> ADP + O-Phospho-L-homoserine (R01771, EC 2.7.1.39). Catalysed by homoserine kinase type II: BKK81_15400.
5. O-Phospho-L-homoserine <=> L-Threonine. O-Phospho-L-homoserine + H2O <=> L-Threonine + Orthophosphate (R01466, EC 4.2.3.1). Catalysed by threonine synthase: BKK81_13360.

[Pantothenate biosynthesis, valine/L-aspartate => pantothenate (module M00119, complete in this genome)]
1. L-Valine <=> 3-Methyl-2-oxobutanoic acid. Reaction R01214 (BKK81_31535), as in step 5 of module M00019.
2. 3-Methyl-2-oxobutanoic acid <=> 2-Dehydropantoate. 5,10-Methylenetetrahydrofolate + 3-Methyl-2-oxobutanoic acid + H2O <=> Tetrahydrofolate + 2-Dehydropantoate (R01226, EC 2.1.2.11). Catalysed by 3-methyl-2-oxobutanoate hydroxymethyltransferase: BKK81_16815.
3. 2-Dehydropantoate <=> (R)-Pantoate. (R)-Pantoate + NADP+ <=> 2-Dehydropantoate + NADPH + H+ (R02472, EC 1.1.1.169). Catalysed by 2-dehydropantoate 2-reductase: BKK81_01515, BKK81_11795, BKK81_29430.
4. New starting compound: L-Aspartate <=> beta-Alanine. L-Aspartate <=> beta-Alanine + CO2 (R00489, EC 4.1.1.11). Catalysed by aspartate 1-decarboxylase: BKK81_17050.
5. (R)-Pantoate + beta-Alanine <=> Pantothenate. ATP + (R)-Pantoate + beta-Alanine <=> AMP + Diphosphate + Pantothenate (R02473, EC 6.3.2.1). Catalysed by pantoate--beta-alanine ligase: BKK81_16215.

[Leucine biosynthesis, 2-oxoisovalerate => 2-oxoisocaproate (module M00432, complete in this genome)]
1. 3-Methyl-2-oxobutanoic acid + Acetyl-CoA <=> alpha-Isopropylmalate. alpha-Isopropylmalate + CoA <=> Acetyl-CoA + 3-Methyl-2-oxobutanoic acid + H2O (R01213, EC 2.3.3.13). Catalysed by 2-isopropylmalate synthase: BKK81_07890, BKK81_10295.
2. alpha-Isopropylmalate <=> (2R,3S)-3-Isopropylmalate. alpha-Isopropylmalate <=> 2-Isopropylmaleate + H2O (R03968, EC 4.2.1.33). Catalysed by 3-isopropylmalate/(R)-2-methylmalate dehydratase large subunit: BKK81_03790, BKK81_14890, BKK81_21590, BKK81_26730, BKK81_31110; 3-isopropylmalate/(R)-2-methylmalate dehydratase small subunit: BKK81_03795, BKK81_14880, BKK81_21595, BKK81_31105. Then: (2R,3S)-3-Isopropylmalate <=> 2-Isopropylmaleate + H2O (R04001, EC 4.2.1.33). Catalysed by 3-isopropylmalate/(R)-2-methylmalate dehydratase large subunit: BKK81_03790, BKK81_14890, BKK81_21590, BKK81_26730, BKK81_31110; 3-isopropylmalate/(R)-2-methylmalate dehydratase small subunit: BKK81_03795, BKK81_14880, BKK81_21595, BKK81_31105.
3. (2R,3S)-3-Isopropylmalate => 4-Methyl-2-oxopentanoate. (2R,3S)-3-Isopropylmalate + NAD+ <=> (2S)-2-Isopropyl-3-oxosuccinate + NADH + H+ (R04426, EC 1.1.1.85). Catalysed by 3-isopropylmalate dehydrogenase: BKK81_14875, BKK81_25580. Then: 4-Methyl-2-oxopentanoate + CO2 <=> (2S)-2-Isopropyl-3-oxosuccinate (R01652). Non-enzymatic.

[dTDP-L-Rha biosynthesis, Glc-1P => dTDP-L-Rha (module M00793, complete in this genome)]
1. D-Glucose 1-phosphate <=> dTDP-glucose. dTTP + D-Glucose 1-phosphate <=> Diphosphate + dTDP-glucose (R02328, EC 2.7.7.24). Catalysed by glucose-1-phosphate thymidylyltransferase: BKK81_16060.
2. dTDP-glucose <=> dTDP-4-oxo-6-deoxy-D-glucose. dTDP-glucose <=> dTDP-4-oxo-6-deoxy-D-glucose + H2O (R06513, EC 4.2.1.46). Catalysed by dTDP-glucose 4,6-dehydratase: BKK81_16070.
3. dTDP-4-oxo-6-deoxy-D-glucose <=> dTDP-4-dehydro-beta-L-rhamnose (R06514, EC 5.1.3.13). Catalysed by dTDP-4-dehydrorhamnose 3,5-epimerase: BKK81_16055, BKK81_24465.
4. dTDP-4-dehydro-beta-L-rhamnose <=> dTDP-L-rhamnose. dTDP-L-rhamnose + NADP+ <=> dTDP-4-dehydro-beta-L-rhamnose + NADPH + H+ (R02777, EC 1.1.1.133). Catalysed by dTDP-4-dehydrorhamnose reductase: BKK81_16065.

[Phenylalanine biosynthesis, chorismate => phenylpyruvate => phenylalanine (module M00024, complete in this genome)]
1. Chorismate <=> Prephenate (R01715, EC 5.4.99.5). Catalysed by chorismate mutase / prephenate dehydratase: BKK81_07050.
2. Prephenate <=> Phenylpyruvate. Prephenate <=> Phenylpyruvate + H2O + CO2 (R01373, EC 4.2.1.51). Catalysed by chorismate mutase / prephenate dehydratase: BKK81_07050.
3. Phenylpyruvate <=> L-Phenylalanine. L-Phenylalanine + 2-Oxoglutarate <=> Phenylpyruvate + L-Glutamate (R00694, EC 2.6.1.1, 2.6.1.57, 2.6.1.9). Catalysed by aspartate aminotransferase: BKK81_05735, BKK81_11080, BKK81_29235; histidinol-phosphate aminotransferase: BKK81_00125, BKK81_07055, BKK81_18490; aromatic-amino-acid transaminase: BKK81_08595, BKK81_32090.

[Cysteine biosynthesis, serine => cysteine (module M00021, complete in this genome)]
1. L-Serine <=> O-Acetyl-L-serine. L-Serine + Acetyl-CoA <=> O-Acetyl-L-serine + CoA (R00586, EC 2.3.1.30). Catalysed by serine O-acetyltransferase: BKK81_08940.
2. O-Acetyl-L-serine + Hydrogen sulfide <=> L-Cysteine. O-Acetyl-L-serine + Hydrogen sulfide <=> L-Cysteine + Acetate (R00897, EC 2.5.1.47). Catalysed by cysteine synthase: BKK81_10150, BKK81_26350.

[Ubiquinone biosynthesis, prokaryotes, chorismate (+ polyprenyl-PP) => ubiquinol (module M00117, partly present)]
1. Chorismate <=> 4-Hydroxybenzoate. 4-Hydroxybenzoate + Pyruvate <=> Chorismate (R01302, EC 4.1.3.40). Catalysed by chorismate lyase: BKK81_17225.
2. 4-Hydroxybenzoate + all-trans-Polyprenyl diphosphate <=> 4-Hydroxy-3-polyprenylbenzoate. all-trans-Polyprenyl diphosphate + 4-Hydroxybenzoate <=> 4-Hydroxy-3-polyprenylbenzoate + Diphosphate (R05000, EC 2.5.1.39). Catalysed by 4-hydroxybenzoate polyprenyltransferase: BKK81_16925.
3. 4-Hydroxy-3-polyprenylbenzoate <=> 2-Polyprenylphenol. 2-Polyprenylphenol + CO2 <=> 4-Hydroxy-3-polyprenylbenzoate (R04985, EC 4.1.1.98). Catalysed by 4-hydroxy-3-polyprenylbenzoate decarboxylase: BKK81_15835; flavin prenyltransferase: BKK81_18230.
4. 2-Polyprenylphenol <=> 2-Polyprenyl-6-hydroxyphenol. Reaction R08768. No gene is listed for this step.
5. 2-Polyprenyl-6-hydroxyphenol <=> 2-Polyprenyl-6-methoxyphenol. 2-Polyprenyl-6-hydroxyphenol + S-Adenosyl-L-methionine <=> 2-Polyprenyl-6-methoxyphenol + S-Adenosyl-L-homocysteine (R08769, EC 2.1.1.222). Catalysed by 2-polyprenyl-6-hydroxyphenyl methylase / 3-demethylubiquinone-9 3-methyltransferase: BKK81_07025.
6. 2-Polyprenyl-6-methoxyphenol <=> 2-Methoxy-6-all-trans-polyprenyl-1,4-benzoquinol. 2-Polyprenyl-6-methoxyphenol + Oxygen <=> 2-Methoxy-6-all-trans-polyprenyl-1,4-benzoquinol + H2O (R12658, EC 1.14.13.-). Catalysed by 2-octaprenyl-6-methoxyphenol hydroxylase: BKK81_04890.
7. 2-Methoxy-6-all-trans-polyprenyl-1,4-benzoquinol <=> 5-Methoxy-2-methyl-3-(all-trans-polyprenyl)benzene-1,4-diol. S-Adenosyl-L-methionine + 2-Methoxy-6-all-trans-polyprenyl-1,4-benzoquinol <=> S-Adenosyl-L-homocysteine + 5-Methoxy-2-methyl-3-(all-trans-polyprenyl)benzene-1,4-diol (R09737, EC 2.1.1.201). Catalysed by demethylmenaquinone methyltransferase / 2-methoxy-6-polyprenyl-1,4-benzoquinol methylase: BKK81_04595.
8. 5-Methoxy-2-methyl-3-(all-trans-polyprenyl)benzene-1,4-diol <=> 3-Demethylubiquinol. 5-Methoxy-2-methyl-3-(all-trans-polyprenyl)benzene-1,4-diol + Reduced acceptor + Oxygen <=> 3-Demethylubiquinol + Acceptor + H2O (R12067, EC 1.14.99.60). Catalysed by 3-demethoxyubiquinol 3-hydroxylase: BKK81_17625.
9. 3-Demethylubiquinol <=> Ubiquinol. S-Adenosyl-L-methionine + 3-Demethylubiquinol <=> S-Adenosyl-L-homocysteine + Ubiquinol (R12657, EC 2.1.1.64). Catalysed by 2-polyprenyl-6-hydroxyphenyl methylase / 3-demethylubiquinone-9 3-methyltransferase: BKK81_07025.

[C5 isoprenoid biosynthesis, non-mevalonate pathway (module M00096, partly present)]
1. D-Glyceraldehyde 3-phosphate + Pyruvate <=> 1-Deoxy-D-xylulose 5-phosphate. Pyruvate + D-Glyceraldehyde 3-phosphate <=> 1-Deoxy-D-xylulose 5-phosphate + CO2 (R05636, EC 2.2.1.7). Catalysed by 1-deoxy-D-xylulose-5-phosphate synthase: BKK81_15340.
2. 1-Deoxy-D-xylulose 5-phosphate <=> 2-C-Methyl-D-erythritol 4-phosphate. 2-C-Methyl-D-erythritol 4-phosphate + NADP+ <=> 1-Deoxy-D-xylulose 5-phosphate + NADPH + H+ (R05688, EC 1.1.1.267). Catalysed by 1-deoxy-D-xylulose-5-phosphate reductoisomerase: BKK81_09765.
3. 2-C-Methyl-D-erythritol 4-phosphate <=> 4-(Cytidine 5'-diphospho)-2-C-methyl-D-erythritol. 2-C-Methyl-D-erythritol 4-phosphate + CTP <=> 4-(Cytidine 5'-diphospho)-2-C-methyl-D-erythritol + Diphosphate (R05633, EC 2.7.7.60). Catalysed by 2-C-methyl-D-erythritol 4-phosphate cytidylyltransferase: BKK81_11680.
4. 4-(Cytidine 5'-diphospho)-2-C-methyl-D-erythritol <=> 2-Phospho-4-(cytidine 5'-diphospho)-2-C-methyl-D-erythritol. 4-(Cytidine 5'-diphospho)-2-C-methyl-D-erythritol + ATP <=> 2-Phospho-4-(cytidine 5'-diphospho)-2-C-methyl-D-erythritol + ADP (R05634, EC 2.7.1.148). Catalysed by 4-diphosphocytidyl-2-C-methyl-D-erythritol kinase: BKK81_04250.
5. 2-Phospho-4-(cytidine 5'-diphospho)-2-C-methyl-D-erythritol <=> 2-C-Methyl-D-erythritol 2,4-cyclodiphosphate. 2-Phospho-4-(cytidine 5'-diphospho)-2-C-methyl-D-erythritol <=> 2-C-Methyl-D-erythritol 2,4-cyclodiphosphate + CMP (R05637, EC 4.6.1.12). Catalysed by 2-C-methyl-D-erythritol 2,4-cyclodiphosphate synthase: BKK81_11675.
6. 2-C-Methyl-D-erythritol 2,4-cyclodiphosphate <=> 1-Hydroxy-2-methyl-2-butenyl 4-diphosphate. 2-C-Methyl-D-erythritol 2,4-cyclodiphosphate + 2 Reduced ferredoxin <=> 1-Hydroxy-2-methyl-2-butenyl 4-diphosphate + H2O + 2 Oxidized ferredoxin (R08689, EC 1.17.7.1). Catalysed by (E)-4-hydroxy-3-methylbut-2-enyl-diphosphate synthase: BKK81_13845. Alternatively: 1-Hydroxy-2-methyl-2-butenyl 4-diphosphate + H2O + Oxidized flavodoxin <=> 2-C-Methyl-D-erythritol 2,4-cyclodiphosphate + Reduced flavodoxin (R10859, EC 1.17.7.3). Catalysed by (E)-4-hydroxy-3-methylbut-2-enyl-diphosphate synthase: BKK81_13845.
7. 1-Hydroxy-2-methyl-2-butenyl 4-diphosphate <=> Isopentenyl diphosphate. 1-Hydroxy-2-methyl-2-butenyl 4-diphosphate + 2 Reduced ferredoxin + 2 H+ <=> Isopentenyl diphosphate + 2 Oxidized ferredoxin + H2O (R05884, EC 1.17.7.4). Catalysed by 4-hydroxy-3-methylbut-2-en-1-yl diphosphate reductase: BKK81_16560, BKK81_26465.
8. Isopentenyl diphosphate <=> Dimethylallyl diphosphate. Reaction R01123. No gene is listed for this step.

[Undecylprodigiosin biosynthesis, L-proline => undecylprodigiosin (module M00838, partly present)]
1. L-Proline <=> L-Prolyl-[pcp]. L-Proline + Peptidyl-carrier protein + ATP <=> L-Prolyl-[pcp] + AMP + Diphosphate (R06746, EC 6.2.1.53). Catalysed by L-proline---[L-prolyl-carrier protein] ligase: BKK81_22625; peptidyl carrier protein: BKK81_22610.
2. L-Prolyl-[pcp] <=> Pyrrole-2-carbonyl-[pcp]. L-Prolyl-[pcp] + 2 Electron-transferring flavoprotein <=> Pyrrole-2-carbonyl-[pcp] + 2 Reduced electron-transferring flavoprotein (R06747, EC 1.3.8.14). Catalysed by L-prolyl-PCP dehydrogenase: BKK81_22635.
3. Pyrrole-2-carbonyl-[pcp] <=> Pyrrolyl-2-carboxyl-S-[acyl-carrier protein]. Pyrrole-2-carbonyl-[pcp] + Acyl-carrier protein <=> Pyrrolyl-2-carboxyl-S-[acyl-carrier protein] + Peptidyl-carrier protein (R11665, EC 2.3.1.-). Catalysed by beta-ketoacyl ACP synthase: BKK81_22630.
4. Pyrrolyl-2-carboxyl-S-[acyl-carrier protein] <=> 4-Hydroxy-2,2'-bipyrrole-5-methanol. Pyrrolyl-2-carboxyl-S-[acyl-carrier protein] + Malonyl-CoA + L-Serine <=> 4-Hydroxy-2,2'-bipyrrole-5-methanol + CoA + Acyl-carrier protein + 2 CO2 + H2O (R11667). Catalysed by 4-hydroxy-2,2'-bipyrrole-5-methanol synthase: BKK81_22620.
5. 4-Hydroxy-2,2'-bipyrrole-5-methanol <=> 4-Hydroxy-2,2'-bipyrrole-5-carbaldehyde. 4-Hydroxy-2,2'-bipyrrole-5-methanol + NADP+ <=> 4-Hydroxy-2,2'-bipyrrole-5-carbaldehyde + NADPH + H+ (R11668). Catalysed by 4-hydroxy-2,2'-bipyrrole-5-methanol dehydrogenase: BKK81_22645. Alternatively: 4-Hydroxy-2,2'-bipyrrole-5-methanol + NAD+ <=> 4-Hydroxy-2,2'-bipyrrole-5-carbaldehyde + NADH + H+ (R11669). Catalysed by 4-hydroxy-2,2'-bipyrrole-5-methanol dehydrogenase: BKK81_22645.
6. 4-Hydroxy-2,2'-bipyrrole-5-carbaldehyde <=> 4-Methoxy-2,2'-bipyrrole-5-carbaldehyde. 4-Hydroxy-2,2'-bipyrrole-5-carbaldehyde + S-Adenosyl-L-methionine <=> 4-Methoxy-2,2'-bipyrrole-5-carbaldehyde + S-Adenosyl-L-homocysteine (R11670, EC 2.1.1.-). Catalysed by 4-hydroxy-2,2'-bipyrrole-5-carbaldehyde O-methyltransferase: BKK81_22675.
7. New starting compound: Dodecanoyl-[acyl-carrier protein] <=> Dodecanoic acid. Reaction R04014. No gene is listed for this step.
8. Dodecanoic acid <=> 4-Keto-2-undecylpyrroline. Reaction R11664. No gene is listed for this step.
9. 4-Keto-2-undecylpyrroline <=> 2-Undecylpyrrole. Reaction R11663 or R11666. No gene is listed for this step.
10. 4-Methoxy-2,2'-bipyrrole-5-carbaldehyde + 2-Undecylpyrrole <=> Undecylprodigiosin. 4-Methoxy-2,2'-bipyrrole-5-carbaldehyde + 2-Undecylpyrrole + ATP <=> Undecylprodigiosin + ADP + Orthophosphate (R11673). Catalysed by prodigiosin/undecylprodigiosin synthetase: BKK81_22680.

[Lysine biosynthesis, DAP aminotransferase pathway, aspartate => lysine (module M00527, partly present)]
1. L-Aspartate <=> 4-Phospho-L-aspartate. Reaction R00480 (BKK81_08990), as in step 1 of module M00018.
